One subsystem of Clostridium ljungdahlii DSM 13528 (matthiaskoenig/cy3sbml), a genome-scale metabolic model of Clostridium ljungdahlii DSM 13528: 13 reactions and 19 genes.
The model file names no subsystems; reactions are grouped by the subsystem or pathway that their identifiers have in BiGG, VMH, KEGG or MetaCyc, so a group may be only a fragment of its pathway.

reaction | equation | compartment | EC | gene rule | PMID
aspartate kinase | L-Aspartate + ATP ⇌ 4-Phospho-L-aspartate + ADP | cytosol | 2.7.2.4 | CLJU_RS16210 or CLJU_RS18875 | -
aspartate-semialdehyde dehydrogenase | Phosphate + NADP+ + L-Aspartate 4-semialdehyde ⇌ H+ + NADPH + 4-Phospho-L-aspartate | cytosol | 1.2.1.11 | CLJU_RS17045 | -
homoserine dehydrogenase (NADPH) | L-Homoserine + NADP+ ⇌ NADPH + H+ + L-Aspartate 4-semialdehyde | cytosol | 1.1.1.3 | CLJU_RS04950 or CLJU_RS03520 | -
dihydrodipicolinate synthase | Pyruvate + L-Aspartate 4-semialdehyde → 2 H2O + 2,3-Dihydrodipicolinate + H+ | cytosol | - | CLJU_RS17040 or CLJU_RS02100 | -
dihydrodipicolinate reductase (NADPH) | 2,3-Dihydrodipicolinate + NADPH + H+ → NADP+ + 2,3,4,5-Tetrahydrodipicolinate | cytosol | 1.3.1.26 | CLJU_RS08870 or CLJU_RS17035 | -
tetrahydrodipicolinate succinylase | H2O + 2,3,4,5-Tetrahydrodipicolinate + Succinyl-CoA → N-Succinyl-2-L-amino-6-oxoheptanedioate + CoA | cytosol | 2.3.1.117 | CLJU_RS17065 | -
succinyldiaminopimelate transaminase | N-Succinyl-LL-2,6-diaminoheptanedioate + 2-Oxoglutarate ⇌ L-Glutamate + N-Succinyl-2-L-amino-6-oxoheptanedioate | cytosol | 2.6.1.17 | CLJU_RS10560 | -
homoserine kinase | L-Homoserine + ATP → H+ + ADP + O-Phospho-L-homoserine | cytosol | 2.7.1.39 | CLJU_RS03525 | -
threonine synthase | H2O + O-Phospho-L-homoserine → L-Threonine + Phosphate | cytosol | 4.2.3.1 | CLJU_RS16355 or CLJU_RS19875 | -
succinyl-diaminopimelate desuccinylase | N-Succinyl-LL-2,6-diaminoheptanedioate + H2O → Succinate + LL-2,6-Diaminoheptanedioate | cytosol | 3.5.1.18 | CLJU_RS08540 | -
diaminopimelate epimerase | LL-2,6-Diaminoheptanedioate ⇌ meso-2,6-Diaminoheptanedioate | cytosol | 5.1.1.7 | CLJU_RS05285 | -
diaminopimelate decarboxylase | meso-2,6-Diaminoheptanedioate + H+ → CO2 + L-Lysine | cytosol | 4.1.1.20 | CLJU_RS18870 | -
lysine decarboxylase | H+ + L-Lysine → CO2 + 1,5-Diaminopentane | cytosol | 4.1.1.18 | CLJU_RS16870 or CLJU_RS00675 | -

Subsystem: Threonine and Lysine Metabolism